One subsystem of output (mishakula-group/BioEMMA_article), a genome-scale metabolic model of an organism or community that the file does not name: 14 reactions and 7 genes.

- UDP-glucose <=> UDP-galactose in the cytosol. UDPglucose 4-epimerase (EC 5.1.3.2), encoded by BJKHBEAE_00644.
- UDP-glucose + D-Galactose 1-phosphate <=> Glucose-1-phosphate + UDP-galactose in the cytosol. UDPglucose:alpha-D-galactose-1-phosphate uridylyltransferase (EC 2.7.7.12), encoded by BJKHBEAE_00645.
- Glucose-1-phosphate <=> D-glucose-6-phosphate in the cytosol. alpha-D-Glucose 1-phosphate 1,6-phosphomutase (EC 5.4.2.2), encoded by BJKHBEAE_03280 or BJKHBEAE_03732.
- Glucose-1-phosphate <=> beta-D-Glucose 6-phosphate in the cytosol. alpha-D-glucose 1,6-phosphomutase (EC 5.4.2.2), encoded by BJKHBEAE_03280 or BJKHBEAE_03732.
- UDP-N-acetylglucosamine <=> UDP-N-acetyl-D-galactosamine in the cytosol. UDP-N-acetyl-D-glucosamine 4-epimerase (EC 5.1.3.2), encoded by BJKHBEAE_00644.
- Ribose 1-phosphate <=> ribose-5-phosphate in the cytosol. D-Ribose 1,5-phosphomutase (EC 5.4.2.2), encoded by BJKHBEAE_02290 or BJKHBEAE_03280 or BJKHBEAE_03732.
- D-Glucose <=> beta-D-Glucose in the cytosol. D-glucose 1-epimerase (EC 5.1.3.3), encoded by BJKHBEAE_00647.
- dTDPglucose <=> dTDP-galactose in the cytosol. dTDPglucose 4-epimerase (EC 5.1.3.2), encoded by BJKHBEAE_00644.
- alpha-D-Hexose 1-phosphate <=> alpha-D-Hexose 6-phosphate in the cytosol. alpha-D-Hexose 1-phosphate 1,6-phosphomutase (EC 5.4.2.2), encoded by BJKHBEAE_03280 or BJKHBEAE_03732.
- beta D-Galactose <=> Galactose in the cytosol. aldose-1-epimerase (EC 5.1.3.3), encoded by BJKHBEAE_00647.
- ATP + Galactose => H+ + ADP + D-Galactose 1-phosphate in the cytosol. ATP:D-galactose 1-phosphotransferase (EC 2.7.1.6), encoded by BJKHBEAE_00646.
- Ribose 1-phosphate <=> alpha-D-Ribose 5-phosphate in the cytosol. D-Ribose 1,5-phosphomutase (EC 5.4.2.2), encoded by BJKHBEAE_02290 or BJKHBEAE_03280 or BJKHBEAE_03732.
- ATP + beta D-Galactose => H+ + ADP + D-Galactose 1-phosphate in the cytosol. ATP:D-galactose 1-phosphotransferase (EC 2.7.1.6), encoded by BJKHBEAE_00646.
- ATP + alpha-D-Galactose => H+ + ADP + D-Galactose 1-phosphate in the cytosol. ATP:D-galactose 1-phosphotransferase (EC 2.7.1.6), encoded by BJKHBEAE_00646.

Subsystem: D-galactose degradation I (Leloir pathway)